Organism: Homo sapiens
Category: Metabolic

Summary:
A triglyceride (TG, triacylglycerol, TAG, or triacylglyceride) is an ester derived from glycerol and three fatty acids. Triglycerides are the main constituents of body fat in humans and other animals, as well as vegetable fat. They are also present in the blood to enable the bidirectional transference of adipose fat and blood glucose from the liver, and are a major component of human skin oils. (Wikipedia) De novo biosynthesis of triglycerides is also known as the phosphatidic acid pathway, and it is mainly associated with the liver and adipose tissue. All membrane-localized enzymes are coloured dark green in the image. First, dihydroxyacetone phosphate (or glycerone phosphate) from glycolysis is used by the cytosolic enzyme glycerol-3-phosphate dehydrogenase [NAD(+)] to synthesize sn-glycerol 3-phosphate. Second, the mitochondrial outer membrane enzyme glycerol-3-phosphate acyltransferase esterifies an acyl-group to the sn-1 position of sn-glycerol 3-phosphate to form 1-acyl-sn-glycerol 3-phosphate (lysophosphatidic acid or LPA). The next three steps are localized to the endoplasmic reticulum membrane. The enzyme 1-acyl-sn-glycerol-3-phosphate acyltransferase converts LPA into phosphatidic acid (1,2-diacyl-sn-glycerol 3-phosphate) by esterifying an acyl-group to the sn-2 position of the glycerol backbone. Next, magnesium-dependent phosphatidate phosphatase catalyzes the conversion of phosphatidic acid into diacylglycerol. Last, the enzyme diacylglycerol O-acyltransferase synthesizes triacylglycerol from diacylglycerol and a fatty acyl-CoA.

Steps:
1. NADH + Dihydroxyacetone phosphate + Hydrogen Ion => NAD + Glycerol 3-phosphate; catalysed by Glycerol-3-phosphate dehydrogenase [NAD(+)], cytoplasmic (GPD1)
2. Eicosanoyl-CoA + Glycerol 3-phosphate => Coenzyme A + LPA(20:0/0:0); catalysed by Glycerol-3-phosphate acyltransferase 1, mitochondrial (GPAM)
3. LPA(20:0/0:0) + Isoeicosanoyl-CoA => Coenzyme A + PA(20:0/i-20:0); catalysed by 1-acyl-sn-glycerol-3-phosphate acyltransferase alpha (AGPAT1)
4. Water + PA(20:0/i-20:0) => DG(20:0/i-20:0/0:0) + Phosphate; catalysed by Phosphatidate phosphatase LPIN1 (LPIN1)
5. Isoeicosanoyl-CoA + DG(20:0/i-20:0/0:0) => Coenzyme A + TG(20:0/i-20:0/i-20:0); catalysed by Diacylglycerol O-acyltransferase 1 (DGAT1)

Linked pathways:
Glycolysis via Dihydroxyacetone phosphate

Proteins:
Glycerol-3-phosphate acyltransferase 1, mitochondrial (GPAM, Q9HCL2); Glycerol-3-phosphate dehydrogenase [NAD(+)], cytoplasmic (GPD1, P21695); 1-acyl-sn-glycerol-3-phosphate acyltransferase alpha (AGPAT1, Q99943); Diacylglycerol O-acyltransferase 1 (DGAT1, O75907); Phosphatidate phosphatase LPIN1 (LPIN1, Q14693)

Metabolites:
Coenzyme A; DG(20:0/i-20:0/0:0); Dihydroxyacetone phosphate; Eicosanoyl-CoA; Glycerol 3-phosphate; Hydrogen Ion; Isoeicosanoyl-CoA; LPA(20:0/0:0); NAD; NADH; PA(20:0/i-20:0); Phosphate; TG(20:0/i-20:0/i-20:0); Water

References:
PMID 18238778, PMID 21873652, PMID 16214399, PMID 8944226, PMID 24549054, PMID 7772607, PMID 14702039, PMID 17974005

Pathway: De Novo Triacylglycerol Biosynthesis TG(20:0/i-20:0/i-20:0) (SMP0034327, PW035229)